One subsystem of GCA_900106755.1 (dienerlab/2026_strain_course), a genome-scale metabolic model of an organism or community that the file does not name: 14 reactions and 9 genes.

- NAD + L-Malate ⇌ H+ + NADH + Oxaloacetate in the cytosol. (S)-malate:NAD+ oxidoreductase (EC 1.1.1.37), encoded by FNNN01000001_1_277.
- Pyruvate + D-methylmalonyl-CoA ⇌ Oxaloacetate + Propionyl-CoA in the cytosol. (S)-2-Methyl-3-oxopropanoyl-CoA:pyruvate carboxyltransferase (EC 2.1.3.1), encoded by FNNN01000002_1_328 or FNNN01000004_1_30 or FNNN01000013_1_25.
- Succinate + Propionyl-CoA ⇌ Succinyl-CoA + Propionate in the cytosol. Propanoyl-CoA: succinate CoA-transferase (EC 2.8.3.27), encoded by FNNN01000008_1_106.
- L-methylmalonyl-CoA ⇌ Succinyl-CoA in the cytosol. (R)-Methylmalonyl-CoA CoA-carbonylmutase (EC 5.4.99.2), encoded by FNNN01000026_1_30.
- L-Malate ⇌ H2O + Fumarate in the cytosol. (S)-malate hydro-lyase (fumarate-forming) (EC 4.2.1.2), encoded by FNNN01000018_1_38 or FNNN01000020_1_85.
- Fumarate + Menaquinol 8 → Succinate + Menaquinone 8 in the cytosol. fumarate reductase (EC 1.3.5.1), encoded by FNNN01000008_1_97.
- Succinate + Ubiquinone-8 → Fumarate + Ubiquinol-8 in the cytosol. fumarate reductase complex (i.e. FRD, involved in anaerobic respiration, repressed in aerobic respiration) (EC 1.3.5.1), encoded by FNNN01000008_1_97.
- Fumarate + 2-Demethylmenaquinol 8 → Succinate + 2-Demethylmenaquinone 8 in the cytosol. fumarate reductase (EC 1.3.5.1), encoded by FNNN01000008_1_97.
- Succinate + Ubiquinone-6 → Fumarate + Ubiquinol-6 in the cytosol. Succinic dehydrogenase (EC 1.3.5.1), encoded by FNNN01000008_1_97.
- Fumarate + Menaquinol6 → Succinate + Menaquinone6 in the cytosol. fumarate reductase (EC 1.3.5.1), encoded by FNNN01000008_1_97.
- Fumarate [cytosol] + mql7 [extracellular space] ⇌ Succinate [cytosol] + Menaquinone 7 [extracellular space]. succinate dehydrogenase (menaquinol 7:0 proton) (EC 1.3.5.1), encoded by FNNN01000008_1_97.
- Fumarate [cytosol] + methymenaquinol 7 [extracellular space] → Succinate [cytosol] + methylmenaquinone 7 [extracellular space]. succinate dehydrogenase (methylmenaquinol 7: 0proton) (EC 1.3.5.1), encoded by FNNN01000008_1_97.
- L-methylmalonyl-CoA ⇌ D-methylmalonyl-CoA in the cytosol. Methylmalonyl-CoA epimerase (EC 5.1.99.1), no gene assigned.
- NAD + 3-(3,5-Diiodo-4-hydroxyphenyl)lactate ⇌ H+ + NADH + 3,5-Diiodo-4-hydroxyphenylpyruvate in the cytosol. 3-(3,5-Diiodo-4-hydroxyphenyl)lactate:NAD+ oxidoreductase (EC 1.1.1.37), encoded by FNNN01000001_1_277.

Genes: FNNN01000001_1_277, FNNN01000026_1_30, FNNN01000002_1_328, FNNN01000004_1_30, FNNN01000013_1_25, FNNN01000018_1_38, FNNN01000020_1_85, FNNN01000008_1_97, FNNN01000008_1_106

Subsystem: pyruvate fermentation to propanoate I